One subsystem of AGORA2 Enterococcus faecium E1620, a genome-scale metabolic model of Enterococcus faecium E1620, version 2.01: 5 reactions and 9 genes.

reaction | equation | compartment | EC | gene rule | PMID
3-Hydroxy-L-Tyrosine Carboxy-Lyase | L-dopa + H+ → CO2 + Dopamine | cytosol | 4.1.1.28 | 1138904.3.711.peg or 1138904.3.755.peg or 1138904.3.756.peg | -
prephenate dehydrogenase | NAD+ + Prephenate → 3-(4-hydroxyphenyl)pyruvate + CO2 + NADH | cytosol | 1.3.1.12 | 1138904.3.53_15.peg | -
Tyrosine Transaminase | 2-Oxoglutarate + L-tyrosine ⇌ 3-(4-hydroxyphenyl)pyruvate + L-glutamate | cytosol | 2.6.1.1, 2.6.1.5, 2.6.1.57, 2.6.1.9 | 1138904.3.1794_21.peg or 1138904.3.253_21.peg or 1138904.3.397_21.peg or 1138904.3.568_21.peg | -
PrephenateNADP+ oxidoreductase(decarboxylating) | NADP+ + Prephenate → 3-(4-hydroxyphenyl)pyruvate + CO2 + NADPH | cytosol | 1.3.1.13 | OIK_RS05665 | -
L-Tyrosine Carboxy-Lyase | H+ + L-tyrosine → CO2 + Tyramine | cytosol | 4.1.1.25, 4.1.1.28 | 1138904.3.711.peg or 1138904.3.755.peg or 1138904.3.756.peg | -

Genes: 1138904.3.711.peg, 1138904.3.755.peg, 1138904.3.756.peg, 1138904.3.53_15.peg, OIK_RS05665, 1138904.3.1794_21.peg, 1138904.3.253_21.peg, 1138904.3.397_21.peg, 1138904.3.568_21.peg

Subsystem: Tyrosine metabolism